AGORA2 Escherichia coli MP021552 7: Tetrahydrobiopterin metabolism
Organism: Escherichia coli MP021552 7
3 reactions and 2 genes.

1. 6, 7-Dihydropteridine Reductase, EC 1.5.1.34
   6,7-dihydrobiopterin + H+ + NADH -> NAD+ + 5,6,7,8-tetrahydrobiopterin  (cytosol)
   Genes: ECMP0215527_RS06040

2. GTP Cyclohydrolase I, EC 3.5.4.16
   GTP + H2O -> 7,8-dihydroneopterin 3-triphosphate(4-) + Formate + H+  (cytosol)
   Genes: 1116132.3.3076_1.peg

3. NADPH:6, 7-Dihydropteridine Oxidoreductase Ec:1.5.1.34
   6,7-dihydrobiopterin + H+ + NADPH -> NADP+ + 5,6,7,8-tetrahydrobiopterin  (cytosol)
   Genes: ECMP0215527_RS06040